Organism: Homo sapiens

Pathways:
Cardiolipin Biosynthesis CL(i-14:0/i-15:0/i-24:0/i-20:0) (SMP62951); Cardiolipin Biosynthesis CL(i-14:0/i-15:0/i-24:0/i-21:0) (SMP62952); Cardiolipin Biosynthesis CL(i-14:0/i-15:0/i-24:0/i-22:0) (SMP62953); Cardiolipin Biosynthesis CL(i-14:0/i-15:0/i-24:0/i-24:0) (SMP62954); Cardiolipin Biosynthesis CL(i-14:0/i-16:0/18:2(9Z,11Z)/18:2(9Z,11Z)) (SMP62955); Cardiolipin Biosynthesis CL(i-14:0/i-16:0/18:2(9Z,11Z)/a-13:0) (SMP62956); Cardiolipin Biosynthesis CL(i-14:0/i-16:0/18:2(9Z,11Z)/a-15:0) (SMP62957); Cardiolipin Biosynthesis CL(i-14:0/i-16:0/18:2(9Z,11Z)/a-17:0) (SMP62958); Cardiolipin Biosynthesis CL(i-14:0/i-16:0/18:2(9Z,11Z)/a-21:0) (SMP62959); Cardiolipin Biosynthesis CL(i-14:0/i-16:0/18:2(9Z,11Z)/a-25:0) (SMP62960); Cardiolipin Biosynthesis CL(i-14:0/i-16:0/18:2(9Z,11Z)/i-12:0) (SMP62961); Cardiolipin Biosynthesis CL(i-14:0/i-16:0/18:2(9Z,11Z)/i-13:0) (SMP62962); Cardiolipin Biosynthesis CL(i-14:0/i-16:0/18:2(9Z,11Z)/i-14:0) (SMP62963); Cardiolipin Biosynthesis CL(i-14:0/i-16:0/18:2(9Z,11Z)/i-15:0) (SMP62964); Cardiolipin Biosynthesis CL(i-14:0/i-16:0/18:2(9Z,11Z)/i-16:0) (SMP62965); Cardiolipin Biosynthesis CL(i-14:0/i-16:0/18:2(9Z,11Z)/i-17:0) (SMP62966); Cardiolipin Biosynthesis CL(i-14:0/i-16:0/18:2(9Z,11Z)/i-18:0) (SMP62967); Cardiolipin Biosynthesis CL(i-14:0/i-16:0/18:2(9Z,11Z)/i-19:0) (SMP62968); Cardiolipin Biosynthesis CL(i-14:0/i-16:0/18:2(9Z,11Z)/i-20:0) (SMP62969); Cardiolipin Biosynthesis CL(i-14:0/i-16:0/18:2(9Z,11Z)/i-21:0) (SMP62970); Cardiolipin Biosynthesis CL(i-14:0/i-16:0/18:2(9Z,11Z)/i-22:0) (SMP62971); Cardiolipin Biosynthesis CL(i-14:0/i-16:0/18:2(9Z,11Z)/i-24:0) (SMP62972); Cardiolipin Biosynthesis CL(i-14:0/i-16:0/a-13:0/18:2(9Z,11Z)) (SMP62973); Cardiolipin Biosynthesis CL(i-14:0/i-16:0/a-13:0/a-13:0) (SMP62974); Cardiolipin Biosynthesis CL(i-14:0/i-16:0/a-13:0/a-15:0) (SMP62975); Cardiolipin Biosynthesis CL(i-14:0/i-16:0/a-13:0/a-17:0) (SMP62976); Cardiolipin Biosynthesis CL(i-14:0/i-16:0/a-13:0/a-21:0) (SMP62977); Cardiolipin Biosynthesis CL(i-14:0/i-16:0/a-13:0/a-25:0) (SMP62978); Cardiolipin Biosynthesis CL(i-14:0/i-16:0/a-13:0/i-12:0) (SMP62979); Cardiolipin Biosynthesis CL(i-14:0/i-16:0/a-13:0/i-13:0) (SMP62980); Cardiolipin Biosynthesis CL(i-14:0/i-16:0/a-13:0/i-14:0) (SMP62981); Cardiolipin Biosynthesis CL(i-14:0/i-16:0/a-13:0/i-15:0) (SMP62982); Cardiolipin Biosynthesis CL(i-14:0/i-16:0/a-13:0/i-16:0) (SMP62983); Cardiolipin Biosynthesis CL(i-14:0/i-16:0/a-13:0/i-17:0) (SMP62984); Cardiolipin Biosynthesis CL(i-14:0/i-16:0/a-13:0/i-18:0) (SMP62985); Cardiolipin Biosynthesis CL(i-14:0/i-16:0/a-13:0/i-19:0) (SMP62986); Cardiolipin Biosynthesis CL(i-14:0/i-16:0/a-13:0/i-20:0) (SMP62987); Cardiolipin Biosynthesis CL(i-14:0/i-16:0/a-13:0/i-21:0) (SMP62988); Cardiolipin Biosynthesis CL(i-14:0/i-16:0/a-13:0/i-22:0) (SMP62989); Cardiolipin Biosynthesis CL(i-14:0/i-16:0/a-13:0/i-24:0) (SMP62990); Cardiolipin Biosynthesis CL(i-14:0/i-16:0/a-15:0/18:2(9Z,11Z)) (SMP62991); Cardiolipin Biosynthesis CL(i-14:0/i-16:0/a-15:0/a-13:0) (SMP62992); Cardiolipin Biosynthesis CL(i-14:0/i-16:0/a-15:0/a-15:0) (SMP62993); Cardiolipin Biosynthesis CL(i-14:0/i-16:0/a-15:0/a-17:0) (SMP62994); Cardiolipin Biosynthesis CL(i-14:0/i-16:0/a-15:0/a-21:0) (SMP62995); Cardiolipin Biosynthesis CL(i-14:0/i-16:0/a-15:0/a-25:0) (SMP62996); Cardiolipin Biosynthesis CL(i-14:0/i-16:0/a-15:0/i-12:0) (SMP62997); Cardiolipin Biosynthesis CL(i-14:0/i-16:0/a-15:0/i-13:0) (SMP62998); Cardiolipin Biosynthesis CL(i-14:0/i-16:0/a-15:0/i-14:0) (SMP62999); Cardiolipin Biosynthesis CL(i-14:0/i-16:0/a-15:0/i-15:0) (SMP63000); Cardiolipin Biosynthesis CL(i-14:0/i-16:0/a-15:0/i-16:0) (SMP63001); Cardiolipin Biosynthesis CL(i-14:0/i-16:0/a-15:0/i-17:0) (SMP63002); Cardiolipin Biosynthesis CL(i-14:0/i-16:0/a-15:0/i-18:0) (SMP63003); Cardiolipin Biosynthesis CL(i-14:0/i-16:0/a-15:0/i-19:0) (SMP63004); Cardiolipin Biosynthesis CL(i-14:0/i-16:0/a-15:0/i-20:0) (SMP63005); Cardiolipin Biosynthesis CL(i-14:0/i-16:0/a-15:0/i-21:0) (SMP63006); Cardiolipin Biosynthesis CL(i-14:0/i-16:0/a-15:0/i-22:0) (SMP63007); Cardiolipin Biosynthesis CL(i-14:0/i-16:0/a-15:0/i-24:0) (SMP63008); Cardiolipin Biosynthesis CL(i-14:0/i-16:0/a-17:0/18:2(9Z,11Z)) (SMP63009); Cardiolipin Biosynthesis CL(i-14:0/i-16:0/a-17:0/a-13:0) (SMP63010); Cardiolipin Biosynthesis CL(i-14:0/i-16:0/a-17:0/a-15:0) (SMP63011); Cardiolipin Biosynthesis CL(i-14:0/i-16:0/a-17:0/a-17:0) (SMP63012); Cardiolipin Biosynthesis CL(i-14:0/i-16:0/a-17:0/a-21:0) (SMP63013); Cardiolipin Biosynthesis CL(i-14:0/i-16:0/a-17:0/a-25:0) (SMP63014); Cardiolipin Biosynthesis CL(i-14:0/i-16:0/a-17:0/i-12:0) (SMP63015); Cardiolipin Biosynthesis CL(i-14:0/i-16:0/a-17:0/i-13:0) (SMP63016); Cardiolipin Biosynthesis CL(i-14:0/i-16:0/a-17:0/i-14:0) (SMP63017); Cardiolipin Biosynthesis CL(i-14:0/i-16:0/a-17:0/i-15:0) (SMP63018); Cardiolipin Biosynthesis CL(i-14:0/i-16:0/a-17:0/i-16:0) (SMP63019); Cardiolipin Biosynthesis CL(i-14:0/i-16:0/a-17:0/i-17:0) (SMP63020); Cardiolipin Biosynthesis CL(i-14:0/i-16:0/a-17:0/i-18:0) (SMP63021); Cardiolipin Biosynthesis CL(i-14:0/i-16:0/a-17:0/i-19:0) (SMP63022); Cardiolipin Biosynthesis CL(i-14:0/i-16:0/a-17:0/i-20:0) (SMP63023); Cardiolipin Biosynthesis CL(i-14:0/i-16:0/a-17:0/i-21:0) (SMP63024); Cardiolipin Biosynthesis CL(i-14:0/i-16:0/a-17:0/i-22:0) (SMP63025); Cardiolipin Biosynthesis CL(i-14:0/i-16:0/a-17:0/i-24:0) (SMP63026); Cardiolipin Biosynthesis CL(i-14:0/i-16:0/a-21:0/18:2(9Z,11Z)) (SMP63027); Cardiolipin Biosynthesis CL(i-14:0/i-16:0/a-21:0/a-13:0) (SMP63028); Cardiolipin Biosynthesis CL(i-14:0/i-16:0/a-21:0/a-15:0) (SMP63029); Cardiolipin Biosynthesis CL(i-14:0/i-16:0/a-21:0/a-17:0) (SMP63030); Cardiolipin Biosynthesis CL(i-14:0/i-16:0/a-21:0/a-21:0) (SMP63031); Cardiolipin Biosynthesis CL(i-14:0/i-16:0/a-21:0/a-25:0) (SMP63032); Cardiolipin Biosynthesis CL(i-14:0/i-16:0/a-21:0/i-12:0) (SMP63033); Cardiolipin Biosynthesis CL(i-14:0/i-16:0/a-21:0/i-13:0) (SMP63034); Cardiolipin Biosynthesis CL(i-14:0/i-16:0/a-21:0/i-14:0) (SMP63035); Cardiolipin Biosynthesis CL(i-14:0/i-16:0/a-21:0/i-15:0) (SMP63036); Cardiolipin Biosynthesis CL(i-14:0/i-16:0/a-21:0/i-16:0) (SMP63037); Cardiolipin Biosynthesis CL(i-14:0/i-16:0/a-21:0/i-17:0) (SMP63038); Cardiolipin Biosynthesis CL(i-14:0/i-16:0/a-21:0/i-18:0) (SMP63039); Cardiolipin Biosynthesis CL(i-14:0/i-16:0/a-21:0/i-19:0) (SMP63040); Cardiolipin Biosynthesis CL(i-14:0/i-16:0/a-21:0/i-20:0) (SMP63041); Cardiolipin Biosynthesis CL(i-14:0/i-16:0/a-21:0/i-21:0) (SMP63042); Cardiolipin Biosynthesis CL(i-14:0/i-16:0/a-21:0/i-22:0) (SMP63043); Cardiolipin Biosynthesis CL(i-14:0/i-16:0/a-21:0/i-24:0) (SMP63044); Cardiolipin Biosynthesis CL(i-14:0/i-16:0/a-25:0/18:2(9Z,11Z)) (SMP63045); Cardiolipin Biosynthesis CL(i-14:0/i-16:0/a-25:0/a-13:0) (SMP63046); Cardiolipin Biosynthesis CL(i-14:0/i-16:0/a-25:0/a-15:0) (SMP63047); Cardiolipin Biosynthesis CL(i-14:0/i-16:0/a-25:0/a-17:0) (SMP63048); Cardiolipin Biosynthesis CL(i-14:0/i-16:0/a-25:0/a-21:0) (SMP63049); Cardiolipin Biosynthesis CL(i-14:0/i-16:0/a-25:0/a-25:0) (SMP63050); Cardiolipin Biosynthesis CL(i-14:0/i-16:0/a-25:0/i-12:0) (SMP63051); Cardiolipin Biosynthesis CL(i-14:0/i-16:0/a-25:0/i-13:0) (SMP63052); Cardiolipin Biosynthesis CL(i-14:0/i-16:0/a-25:0/i-14:0) (SMP63053); Cardiolipin Biosynthesis CL(i-14:0/i-16:0/a-25:0/i-15:0) (SMP63054); Cardiolipin Biosynthesis CL(i-14:0/i-16:0/a-25:0/i-16:0) (SMP63055); Cardiolipin Biosynthesis CL(i-14:0/i-16:0/a-25:0/i-17:0) (SMP63056); Cardiolipin Biosynthesis CL(i-14:0/i-16:0/a-25:0/i-18:0) (SMP63057); Cardiolipin Biosynthesis CL(i-14:0/i-16:0/a-25:0/i-19:0) (SMP63058); Cardiolipin Biosynthesis CL(i-14:0/i-16:0/a-25:0/i-20:0) (SMP63059); Cardiolipin Biosynthesis CL(i-14:0/i-16:0/a-25:0/i-21:0) (SMP63060); Cardiolipin Biosynthesis CL(i-14:0/i-16:0/a-25:0/i-22:0) (SMP63061); Cardiolipin Biosynthesis CL(i-14:0/i-16:0/a-25:0/i-24:0) (SMP63062); Cardiolipin Biosynthesis CL(i-14:0/i-16:0/i-12:0/18:2(9Z,11Z)) (SMP63063); Cardiolipin Biosynthesis CL(i-14:0/i-16:0/i-12:0/a-13:0) (SMP63064); Cardiolipin Biosynthesis CL(i-14:0/i-16:0/i-12:0/a-15:0) (SMP63065); Cardiolipin Biosynthesis CL(i-14:0/i-16:0/i-12:0/a-17:0) (SMP63066); Cardiolipin Biosynthesis CL(i-14:0/i-16:0/i-12:0/a-21:0) (SMP63067); Cardiolipin Biosynthesis CL(i-14:0/i-16:0/i-12:0/a-25:0) (SMP63068); Cardiolipin Biosynthesis CL(i-14:0/i-16:0/i-12:0/i-12:0) (SMP63069); Cardiolipin Biosynthesis CL(i-14:0/i-16:0/i-12:0/i-13:0) (SMP63070); Cardiolipin Biosynthesis CL(i-14:0/i-16:0/i-12:0/i-14:0) (SMP63071); Cardiolipin Biosynthesis CL(i-14:0/i-16:0/i-12:0/i-15:0) (SMP63072); Cardiolipin Biosynthesis CL(i-14:0/i-16:0/i-12:0/i-16:0) (SMP63073); Cardiolipin Biosynthesis CL(i-14:0/i-16:0/i-12:0/i-17:0) (SMP63074); Cardiolipin Biosynthesis CL(i-14:0/i-16:0/i-12:0/i-18:0) (SMP63075); Cardiolipin Biosynthesis CL(i-14:0/i-16:0/i-12:0/i-19:0) (SMP63076); Cardiolipin Biosynthesis CL(i-14:0/i-16:0/i-12:0/i-20:0) (SMP63077); Cardiolipin Biosynthesis CL(i-14:0/i-16:0/i-12:0/i-21:0) (SMP63078); Cardiolipin Biosynthesis CL(i-14:0/i-16:0/i-12:0/i-22:0) (SMP63079); Cardiolipin Biosynthesis CL(i-14:0/i-16:0/i-12:0/i-24:0) (SMP63080); Cardiolipin Biosynthesis CL(i-14:0/i-16:0/i-13:0/18:2(9Z,11Z)) (SMP63081); Cardiolipin Biosynthesis CL(i-14:0/i-16:0/i-13:0/a-13:0) (SMP63082); Cardiolipin Biosynthesis CL(i-14:0/i-16:0/i-13:0/a-15:0) (SMP63083); Cardiolipin Biosynthesis CL(i-14:0/i-16:0/i-13:0/a-17:0) (SMP63084); Cardiolipin Biosynthesis CL(i-14:0/i-16:0/i-13:0/a-21:0) (SMP63085); Cardiolipin Biosynthesis CL(i-14:0/i-16:0/i-13:0/a-25:0) (SMP63086); Cardiolipin Biosynthesis CL(i-14:0/i-16:0/i-13:0/i-12:0) (SMP63087); Cardiolipin Biosynthesis CL(i-14:0/i-16:0/i-13:0/i-13:0) (SMP63088); Cardiolipin Biosynthesis CL(i-14:0/i-16:0/i-13:0/i-14:0) (SMP63089); Cardiolipin Biosynthesis CL(i-14:0/i-16:0/i-13:0/i-15:0) (SMP63090); Cardiolipin Biosynthesis CL(i-14:0/i-16:0/i-13:0/i-16:0) (SMP63091); Cardiolipin Biosynthesis CL(i-14:0/i-16:0/i-13:0/i-17:0) (SMP63092); Cardiolipin Biosynthesis CL(i-14:0/i-16:0/i-13:0/i-18:0) (SMP63093); Cardiolipin Biosynthesis CL(i-14:0/i-16:0/i-13:0/i-19:0) (SMP63094); Cardiolipin Biosynthesis CL(i-14:0/i-16:0/i-13:0/i-20:0) (SMP63095); Cardiolipin Biosynthesis CL(i-14:0/i-16:0/i-13:0/i-21:0) (SMP63096); Cardiolipin Biosynthesis CL(i-14:0/i-16:0/i-13:0/i-22:0) (SMP63097); Cardiolipin Biosynthesis CL(i-14:0/i-16:0/i-13:0/i-24:0) (SMP63098); Cardiolipin Biosynthesis CL(i-14:0/i-16:0/i-14:0/18:2(9Z,11Z)) (SMP63099); Cardiolipin Biosynthesis CL(i-14:0/i-16:0/i-14:0/a-13:0) (SMP63100); Cardiolipin Biosynthesis CL(i-14:0/i-16:0/i-14:0/a-15:0) (SMP63101); Cardiolipin Biosynthesis CL(i-14:0/i-16:0/i-14:0/a-17:0) (SMP63102); Cardiolipin Biosynthesis CL(i-14:0/i-16:0/i-14:0/a-21:0) (SMP63103); Cardiolipin Biosynthesis CL(i-14:0/i-16:0/i-14:0/a-25:0) (SMP63104); Cardiolipin Biosynthesis CL(i-14:0/i-16:0/i-14:0/i-12:0) (SMP63105); Cardiolipin Biosynthesis CL(i-14:0/i-16:0/i-14:0/i-13:0) (SMP63106); Cardiolipin Biosynthesis CL(i-14:0/i-16:0/i-14:0/i-14:0) (SMP63107); Cardiolipin Biosynthesis CL(i-14:0/i-16:0/i-14:0/i-15:0) (SMP63108); Cardiolipin Biosynthesis CL(i-14:0/i-16:0/i-14:0/i-16:0) (SMP63109); Cardiolipin Biosynthesis CL(i-14:0/i-16:0/i-14:0/i-17:0) (SMP63110); Cardiolipin Biosynthesis CL(i-14:0/i-16:0/i-14:0/i-18:0) (SMP63111); Cardiolipin Biosynthesis CL(i-14:0/i-16:0/i-14:0/i-19:0) (SMP63112); Cardiolipin Biosynthesis CL(i-14:0/i-16:0/i-14:0/i-20:0) (SMP63113); Cardiolipin Biosynthesis CL(i-14:0/i-16:0/i-14:0/i-21:0) (SMP63114); Cardiolipin Biosynthesis CL(i-14:0/i-16:0/i-14:0/i-22:0) (SMP63115); Cardiolipin Biosynthesis CL(i-14:0/i-16:0/i-14:0/i-24:0) (SMP63116); Cardiolipin Biosynthesis CL(i-14:0/i-16:0/i-15:0/18:2(9Z,11Z)) (SMP63117); Cardiolipin Biosynthesis CL(i-14:0/i-16:0/i-15:0/a-13:0) (SMP63118); Cardiolipin Biosynthesis CL(i-14:0/i-16:0/i-15:0/a-15:0) (SMP63119); Cardiolipin Biosynthesis CL(i-14:0/i-16:0/i-15:0/a-17:0) (SMP63120); Cardiolipin Biosynthesis CL(i-14:0/i-16:0/i-15:0/a-21:0) (SMP63121); Cardiolipin Biosynthesis CL(i-14:0/i-16:0/i-15:0/a-25:0) (SMP63122); Cardiolipin Biosynthesis CL(i-14:0/i-16:0/i-15:0/i-12:0) (SMP63123); Cardiolipin Biosynthesis CL(i-14:0/i-16:0/i-15:0/i-13:0) (SMP63124); Cardiolipin Biosynthesis CL(i-14:0/i-16:0/i-15:0/i-14:0) (SMP63125); Cardiolipin Biosynthesis CL(i-14:0/i-16:0/i-15:0/i-15:0) (SMP63126); Cardiolipin Biosynthesis CL(i-14:0/i-16:0/i-15:0/i-16:0) (SMP63127); Cardiolipin Biosynthesis CL(i-14:0/i-16:0/i-15:0/i-17:0) (SMP63128); Cardiolipin Biosynthesis CL(i-14:0/i-16:0/i-15:0/i-18:0) (SMP63129); Cardiolipin Biosynthesis CL(i-14:0/i-16:0/i-15:0/i-19:0) (SMP63130); Cardiolipin Biosynthesis CL(i-14:0/i-16:0/i-15:0/i-20:0) (SMP63131); Cardiolipin Biosynthesis CL(i-14:0/i-16:0/i-15:0/i-21:0) (SMP63132); Cardiolipin Biosynthesis CL(i-14:0/i-16:0/i-15:0/i-22:0) (SMP63133); Cardiolipin Biosynthesis CL(i-14:0/i-16:0/i-15:0/i-24:0) (SMP63134); Cardiolipin Biosynthesis CL(i-14:0/i-16:0/i-16:0/18:2(9Z,11Z)) (SMP63135); Cardiolipin Biosynthesis CL(i-14:0/i-16:0/i-16:0/a-13:0) (SMP63136); Cardiolipin Biosynthesis CL(i-14:0/i-16:0/i-16:0/a-15:0) (SMP63137); Cardiolipin Biosynthesis CL(i-14:0/i-16:0/i-16:0/a-17:0) (SMP63138); Cardiolipin Biosynthesis CL(i-14:0/i-16:0/i-16:0/a-21:0) (SMP63139); Cardiolipin Biosynthesis CL(i-14:0/i-16:0/i-16:0/a-25:0) (SMP63140); Cardiolipin Biosynthesis CL(i-14:0/i-16:0/i-16:0/i-12:0) (SMP63141); Cardiolipin Biosynthesis CL(i-14:0/i-16:0/i-16:0/i-13:0) (SMP63142); Cardiolipin Biosynthesis CL(i-14:0/i-16:0/i-16:0/i-14:0) (SMP63143); Cardiolipin Biosynthesis CL(i-14:0/i-16:0/i-16:0/i-15:0) (SMP63144); Cardiolipin Biosynthesis CL(i-14:0/i-16:0/i-16:0/i-16:0) (SMP63145); Cardiolipin Biosynthesis CL(i-14:0/i-16:0/i-16:0/i-17:0) (SMP63146); Cardiolipin Biosynthesis CL(i-14:0/i-16:0/i-16:0/i-18:0) (SMP63147); Cardiolipin Biosynthesis CL(i-14:0/i-16:0/i-16:0/i-19:0) (SMP63148); Cardiolipin Biosynthesis CL(i-14:0/i-16:0/i-16:0/i-20:0) (SMP63149); Cardiolipin Biosynthesis CL(i-14:0/i-16:0/i-16:0/i-21:0) (SMP63150); Cardiolipin Biosynthesis CL(i-14:0/i-16:0/i-16:0/i-22:0) (SMP63151); Cardiolipin Biosynthesis CL(i-14:0/i-16:0/i-16:0/i-24:0) (SMP63152); Cardiolipin Biosynthesis CL(i-14:0/i-16:0/i-17:0/18:2(9Z,11Z)) (SMP63153); Cardiolipin Biosynthesis CL(i-14:0/i-16:0/i-17:0/a-13:0) (SMP63154); Cardiolipin Biosynthesis CL(i-14:0/i-16:0/i-17:0/a-15:0) (SMP63155); Cardiolipin Biosynthesis CL(i-14:0/i-16:0/i-17:0/a-17:0) (SMP63156); Cardiolipin Biosynthesis CL(i-14:0/i-16:0/i-17:0/a-21:0) (SMP63157); Cardiolipin Biosynthesis CL(i-14:0/i-16:0/i-17:0/a-25:0) (SMP63158); Cardiolipin Biosynthesis CL(i-14:0/i-16:0/i-17:0/i-12:0) (SMP63159); Cardiolipin Biosynthesis CL(i-14:0/i-16:0/i-17:0/i-13:0) (SMP63160); Cardiolipin Biosynthesis CL(i-14:0/i-16:0/i-17:0/i-14:0) (SMP63161); Cardiolipin Biosynthesis CL(i-14:0/i-16:0/i-17:0/i-15:0) (SMP63162); Cardiolipin Biosynthesis CL(i-14:0/i-16:0/i-17:0/i-16:0) (SMP63163); Cardiolipin Biosynthesis CL(i-14:0/i-16:0/i-17:0/i-17:0) (SMP63164); Cardiolipin Biosynthesis CL(i-14:0/i-16:0/i-17:0/i-18:0) (SMP63165); Cardiolipin Biosynthesis CL(i-14:0/i-16:0/i-17:0/i-19:0) (SMP63166); Cardiolipin Biosynthesis CL(i-14:0/i-16:0/i-17:0/i-20:0) (SMP63167); Cardiolipin Biosynthesis CL(i-14:0/i-16:0/i-17:0/i-21:0) (SMP63168); Cardiolipin Biosynthesis CL(i-14:0/i-16:0/i-17:0/i-22:0) (SMP63169); Cardiolipin Biosynthesis CL(i-14:0/i-16:0/i-17:0/i-24:0) (SMP63170); Cardiolipin Biosynthesis CL(i-14:0/i-16:0/i-18:0/18:2(9Z,11Z)) (SMP63171); Cardiolipin Biosynthesis CL(i-14:0/i-16:0/i-18:0/a-13:0) (SMP63172); Cardiolipin Biosynthesis CL(i-14:0/i-16:0/i-18:0/a-15:0) (SMP63173); Cardiolipin Biosynthesis CL(i-14:0/i-16:0/i-18:0/a-17:0) (SMP63174); Cardiolipin Biosynthesis CL(i-14:0/i-16:0/i-18:0/a-21:0) (SMP63175); Cardiolipin Biosynthesis CL(i-14:0/i-16:0/i-18:0/a-25:0) (SMP63176); Cardiolipin Biosynthesis CL(i-14:0/i-16:0/i-18:0/i-12:0) (SMP63177); Cardiolipin Biosynthesis CL(i-14:0/i-16:0/i-18:0/i-13:0) (SMP63178); Cardiolipin Biosynthesis CL(i-14:0/i-16:0/i-18:0/i-14:0) (SMP63179); Cardiolipin Biosynthesis CL(i-14:0/i-16:0/i-18:0/i-15:0) (SMP63180); Cardiolipin Biosynthesis CL(i-14:0/i-16:0/i-18:0/i-16:0) (SMP63181); Cardiolipin Biosynthesis CL(i-14:0/i-16:0/i-18:0/i-17:0) (SMP63182); Cardiolipin Biosynthesis CL(i-14:0/i-16:0/i-18:0/i-18:0) (SMP63183); Cardiolipin Biosynthesis CL(i-14:0/i-16:0/i-18:0/i-19:0) (SMP63184); Cardiolipin Biosynthesis CL(i-14:0/i-16:0/i-18:0/i-20:0) (SMP63185); Cardiolipin Biosynthesis CL(i-14:0/i-16:0/i-18:0/i-21:0) (SMP63186); Cardiolipin Biosynthesis CL(i-14:0/i-16:0/i-18:0/i-22:0) (SMP63187); Cardiolipin Biosynthesis CL(i-14:0/i-16:0/i-18:0/i-24:0) (SMP63188); Cardiolipin Biosynthesis CL(i-14:0/i-16:0/i-19:0/18:2(9Z,11Z)) (SMP63189); Cardiolipin Biosynthesis CL(i-14:0/i-16:0/i-19:0/a-13:0) (SMP63190); Cardiolipin Biosynthesis CL(i-14:0/i-16:0/i-19:0/a-15:0) (SMP63191); Cardiolipin Biosynthesis CL(i-14:0/i-16:0/i-19:0/a-17:0) (SMP63192); Cardiolipin Biosynthesis CL(i-14:0/i-16:0/i-19:0/a-21:0) (SMP63193); Cardiolipin Biosynthesis CL(i-14:0/i-16:0/i-19:0/a-25:0) (SMP63194); Cardiolipin Biosynthesis CL(i-14:0/i-16:0/i-19:0/i-12:0) (SMP63195); Cardiolipin Biosynthesis CL(i-14:0/i-16:0/i-19:0/i-13:0) (SMP63196); Cardiolipin Biosynthesis CL(i-14:0/i-16:0/i-19:0/i-14:0) (SMP63197); Cardiolipin Biosynthesis CL(i-14:0/i-16:0/i-19:0/i-15:0) (SMP63198); Cardiolipin Biosynthesis CL(i-14:0/i-16:0/i-19:0/i-16:0) (SMP63199); Cardiolipin Biosynthesis CL(i-14:0/i-16:0/i-19:0/i-17:0) (SMP63200); Cardiolipin Biosynthesis CL(i-14:0/i-16:0/i-19:0/i-18:0) (SMP63201); Cardiolipin Biosynthesis CL(i-14:0/i-16:0/i-19:0/i-19:0) (SMP63202); Cardiolipin Biosynthesis CL(i-14:0/i-16:0/i-19:0/i-20:0) (SMP63203); Cardiolipin Biosynthesis CL(i-14:0/i-16:0/i-19:0/i-21:0) (SMP63204); Cardiolipin Biosynthesis CL(i-14:0/i-16:0/i-19:0/i-22:0) (SMP63205); Cardiolipin Biosynthesis CL(i-14:0/i-16:0/i-19:0/i-24:0) (SMP63206); Cardiolipin Biosynthesis CL(i-14:0/i-16:0/i-20:0/18:2(9Z,11Z)) (SMP63207); Cardiolipin Biosynthesis CL(i-14:0/i-16:0/i-20:0/a-13:0) (SMP63208); Cardiolipin Biosynthesis CL(i-14:0/i-16:0/i-20:0/a-15:0) (SMP63209); Cardiolipin Biosynthesis CL(i-14:0/i-16:0/i-20:0/a-17:0) (SMP63210); Cardiolipin Biosynthesis CL(i-14:0/i-16:0/i-20:0/a-21:0) (SMP63211); Cardiolipin Biosynthesis CL(i-14:0/i-16:0/i-20:0/a-25:0) (SMP63212); Cardiolipin Biosynthesis CL(i-14:0/i-16:0/i-20:0/i-12:0) (SMP63213); Cardiolipin Biosynthesis CL(i-14:0/i-16:0/i-20:0/i-13:0) (SMP63214); Cardiolipin Biosynthesis CL(i-14:0/i-16:0/i-20:0/i-14:0) (SMP63215); Cardiolipin Biosynthesis CL(i-14:0/i-16:0/i-20:0/i-15:0) (SMP63216); Cardiolipin Biosynthesis CL(i-14:0/i-16:0/i-20:0/i-16:0) (SMP63217); Cardiolipin Biosynthesis CL(i-14:0/i-16:0/i-20:0/i-17:0) (SMP63218); Cardiolipin Biosynthesis CL(i-14:0/i-16:0/i-20:0/i-18:0) (SMP63219); Cardiolipin Biosynthesis CL(i-14:0/i-16:0/i-20:0/i-19:0) (SMP63220); Cardiolipin Biosynthesis CL(i-14:0/i-16:0/i-20:0/i-20:0) (SMP63221); Cardiolipin Biosynthesis CL(i-14:0/i-16:0/i-20:0/i-21:0) (SMP63222); Cardiolipin Biosynthesis CL(i-14:0/i-16:0/i-20:0/i-22:0) (SMP63223); Cardiolipin Biosynthesis CL(i-14:0/i-16:0/i-20:0/i-24:0) (SMP63224); Cardiolipin Biosynthesis CL(i-14:0/i-16:0/i-21:0/18:2(9Z,11Z)) (SMP63225); Cardiolipin Biosynthesis CL(i-14:0/i-16:0/i-21:0/a-13:0) (SMP63226); Cardiolipin Biosynthesis CL(i-14:0/i-16:0/i-21:0/a-15:0) (SMP63227); Cardiolipin Biosynthesis CL(i-14:0/i-16:0/i-21:0/a-17:0) (SMP63228); Cardiolipin Biosynthesis CL(i-14:0/i-16:0/i-21:0/a-21:0) (SMP63229); Cardiolipin Biosynthesis CL(i-14:0/i-16:0/i-21:0/a-25:0) (SMP63230); Cardiolipin Biosynthesis CL(i-14:0/i-16:0/i-21:0/i-12:0) (SMP63231); Cardiolipin Biosynthesis CL(i-14:0/i-16:0/i-21:0/i-13:0) (SMP63232); Cardiolipin Biosynthesis CL(i-14:0/i-16:0/i-21:0/i-14:0) (SMP63233); Cardiolipin Biosynthesis CL(i-14:0/i-16:0/i-21:0/i-15:0) (SMP63234); Cardiolipin Biosynthesis CL(i-14:0/i-16:0/i-21:0/i-16:0) (SMP63235); Cardiolipin Biosynthesis CL(i-14:0/i-16:0/i-21:0/i-17:0) (SMP63236); Cardiolipin Biosynthesis CL(i-14:0/i-16:0/i-21:0/i-18:0) (SMP63237); Cardiolipin Biosynthesis CL(i-14:0/i-16:0/i-21:0/i-19:0) (SMP63238); Cardiolipin Biosynthesis CL(i-14:0/i-16:0/i-21:0/i-20:0) (SMP63239); Cardiolipin Biosynthesis CL(i-14:0/i-16:0/i-21:0/i-21:0) (SMP63240); Cardiolipin Biosynthesis CL(i-14:0/i-16:0/i-21:0/i-22:0) (SMP63241); Cardiolipin Biosynthesis CL(i-14:0/i-16:0/i-21:0/i-24:0) (SMP63242); Cardiolipin Biosynthesis CL(i-14:0/i-16:0/i-22:0/18:2(9Z,11Z)) (SMP63243); Cardiolipin Biosynthesis CL(i-14:0/i-16:0/i-22:0/a-13:0) (SMP63244); Cardiolipin Biosynthesis CL(i-14:0/i-16:0/i-22:0/a-15:0) (SMP63245); Cardiolipin Biosynthesis CL(i-14:0/i-16:0/i-22:0/a-17:0) (SMP63246); Cardiolipin Biosynthesis CL(i-14:0/i-16:0/i-22:0/a-21:0) (SMP63247); Cardiolipin Biosynthesis CL(i-14:0/i-16:0/i-22:0/a-25:0) (SMP63248); Cardiolipin Biosynthesis CL(i-14:0/i-16:0/i-22:0/i-12:0) (SMP63249); Cardiolipin Biosynthesis CL(i-14:0/i-16:0/i-22:0/i-13:0) (SMP63250); Cardiolipin Biosynthesis CL(i-14:0/i-16:0/i-22:0/i-14:0) (SMP63251); Cardiolipin Biosynthesis CL(i-14:0/i-16:0/i-22:0/i-15:0) (SMP63252); Cardiolipin Biosynthesis CL(i-14:0/i-16:0/i-22:0/i-16:0) (SMP63253); Cardiolipin Biosynthesis CL(i-14:0/i-16:0/i-22:0/i-17:0) (SMP63254); Cardiolipin Biosynthesis CL(i-14:0/i-16:0/i-22:0/i-18:0) (SMP63255); Cardiolipin Biosynthesis CL(i-14:0/i-16:0/i-22:0/i-19:0) (SMP63256); Cardiolipin Biosynthesis CL(i-14:0/i-16:0/i-22:0/i-20:0) (SMP63257); Cardiolipin Biosynthesis CL(i-14:0/i-16:0/i-22:0/i-21:0) (SMP63258); Cardiolipin Biosynthesis CL(i-14:0/i-16:0/i-22:0/i-22:0) (SMP63259); Cardiolipin Biosynthesis CL(i-14:0/i-16:0/i-22:0/i-24:0) (SMP63260); Cardiolipin Biosynthesis CL(i-14:0/i-16:0/i-24:0/18:2(9Z,11Z)) (SMP63261); Cardiolipin Biosynthesis CL(i-14:0/i-16:0/i-24:0/a-13:0) (SMP63262); Cardiolipin Biosynthesis CL(i-14:0/i-16:0/i-24:0/a-15:0) (SMP63263); Cardiolipin Biosynthesis CL(i-14:0/i-16:0/i-24:0/a-17:0) (SMP63264); Cardiolipin Biosynthesis CL(i-14:0/i-16:0/i-24:0/a-21:0) (SMP63265); Cardiolipin Biosynthesis CL(i-14:0/i-16:0/i-24:0/a-25:0) (SMP63266); Cardiolipin Biosynthesis CL(i-14:0/i-16:0/i-24:0/i-12:0) (SMP63267); Cardiolipin Biosynthesis CL(i-14:0/i-16:0/i-24:0/i-13:0) (SMP63268); Cardiolipin Biosynthesis CL(i-14:0/i-16:0/i-24:0/i-14:0) (SMP63269); Cardiolipin Biosynthesis CL(i-14:0/i-16:0/i-24:0/i-15:0) (SMP63270)

Protein: Glycerol-3-phosphate acyltransferase 1, mitochondrial (gene GPAM, UniProt Q9HCL2, HMDBP00838, locus 10q25.2); also called GPAT-1 (part 77 of 163)